ethanol degradation II in an organism or community that the file does not name
Subsystem of filtered-Reactions.tbl (DriesClose/Validation-PaRMMoSaHN), a genome-scale metabolic model of an organism or community that the file does not name. It holds 42 reactions and 5 genes.

reaction | equation | compartment | EC | gene rule | PMID
2,5-dioxopentanoate:NADP+ 5-oxidoreductase | H2O + NADP + 2,5-Dioxopentanoate <=> 2 H+ + 2-Oxoglutarate + NADPH | cytosol | 1.2.1.3, 1.1.1.70 | KMAKEL_18435 or KMAKEL_18440 | -
Ethanol:NAD+ oxidoreductase | NAD + Ethanol <=> H+ + NADH + Acetaldehyde | cytosol | 1.1.1.1 | KMAKEL_11665 | -
Acetaldehyde:NAD+ oxidoreductase | H2O + NAD + Acetaldehyde => 2 H+ + NADH + Acetate | cytosol | 1.2.1.3, 1.1.1.70 | KMAKEL_18435 or KMAKEL_18440 | -
aldehyde dehydrogenase, putative / antiquitin, putative | H2O + NADP + Acetaldehyde => 2 H+ + NADPH + Acetate | cytosol | 1.2.1.3, 1.1.1.70 | KMAKEL_18435 or KMAKEL_18440 | -
3-aminopropanal:NAD+ oxidoreductase | 2 H+ + NADH + beta-Alanine <=> H2O + NAD + 3-Aminopropanal | cytosol | 1.2.1.3, 1.1.1.70 | KMAKEL_18435 or KMAKEL_18440 | -
Glycerol:NAD+ oxidoreductase | NAD + Glycerol <=> H+ + NADH + D-Glyceraldehyde | cytosol | 1.1.1.1 | KMAKEL_11665 | -
D-Glyceraldehyde:NAD+ oxidoreductase | H2O + NAD + D-Glyceraldehyde => 2 H+ + NADH + Glycerate | cytosol | 1.2.1.3, 1.1.1.70 | KMAKEL_18435 or KMAKEL_18440 | -
4-Aminobutyraldehyde:NAD+ oxidoreductase | H2O + NADP + 4-Aminobutanal => 2 H+ + NADPH + GABA | cytosol | 1.2.1.3, 1.1.1.70 | KMAKEL_18435 or KMAKEL_18440 | -
Retinol:NAD+ oxidoreductase | NAD + Retinol <=> H+ + NADH + Retinal | cytosol | 1.1.1.1 | KMAKEL_11665 | -
Propane-1,3-diol:NAD+ 1-oxidoreductase | H+ + NADH + Propanal <=> NAD + Optal | cytosol | 1.1.1.1 | KMAKEL_07150 or KMAKEL_11665 or KMAKEL_13690 or KMAKEL_18435 or KMAKEL_18440 | -
4-aminobutanal:NAD+ 1-oxidoreductase | H2O + NAD + 4-Aminobutanal => 2 H+ + NADH + GABA | cytosol | 1.2.1.3, 1.1.1.70 | KMAKEL_18435 or KMAKEL_18440 | -
Phenylethylalcohol:NAD+ oxidoreductase | NAD + 2-phenylethanol <=> H+ + NADH + alpha-Tolualdehyde | cytosol | 1.1.1.1 | KMAKEL_11665 | -
Indole-3-acetaldehyde:NAD+ oxidoreductase | H2O + NAD + Indoleacetaldehyde <=> 2 H+ + NADH + Indoleacetate | cytosol | 1.2.1.3, 1.1.1.70 | KMAKEL_18435 or KMAKEL_18440 | -
2-Propyn-1-al:NAD+ oxidoreductase | H2O + NAD + 2-Propyn-1-al <=> 2 H+ + NADH + Propynoate | cytosol | 1.2.1.3, 1.1.1.70 | KMAKEL_18435 or KMAKEL_18440 | -
D-Glucuronolactone:NAD+ oxidoreductase | 2 H2O + NAD + Glucurone => 3 H+ + NADH + D-Glucarate | cytosol | 1.2.1.3, 1.1.1.70 | KMAKEL_18435 or KMAKEL_18440 | -
4-Trimethylammoniobutanal:NAD+ 1-oxidoreductase | H2O + NAD + 4-Trimethylammoniobutanal <=> 2 H+ + NADH + gamma-butyrobetaine | cytosol | 1.2.1.3, 1.1.1.70 | KMAKEL_18435 or KMAKEL_18440 | -
3,4-Dihydroxyphenylacetaldehyde:NAD+ oxidoreductase | H2O + NAD + Protocatechuatealdehyde <=> 2 H+ + NADH + Homoprotocatechuate | cytosol | 1.2.1.3, 1.1.1.70 | KMAKEL_18435 or KMAKEL_18440 | -
(S)-Methylmalonate semialdehyde:NAD+ oxidoreductase | H2O + NAD + 3-Oxo-2-methylpropanoate <=> 2 H+ + NADH + Methylmalonate | cytosol | 1.2.1.3, 1.1.1.70 | KMAKEL_18435 or KMAKEL_18440 | -
Imidazole acetaldehyde:NAD+ oxidoreductase | H2O + NAD + Imidazole acetaldehyde <=> 2 H+ + NADH + 4-Imidazoleacetate | cytosol | 1.2.1.3, 1.1.1.70 | KMAKEL_18435 or KMAKEL_18440 | -
4-Hydroxyphenylethanol:NAD+ oxidoreductase | NAD + Tyrosol <=> H+ + NADH + 4-Hydroxyphenylacetaldehyde | cytosol | 1.1.1.1 | KMAKEL_11665 | -
rxn03282 | NAD + 5beta-Cholestane-3alpha,7alpha,26-triol <=> H+ + NADH + 3alpha,7alpha-Dihydroxy-5beta-cholestan-26-al | cytosol | 1.1.1.1 | KMAKEL_11665 | -
3alpha,7alpha-Dihydroxy-5beta-cholestan-26-al:NAD+ oxidoreductase | H2O + NAD + 3alpha,7alpha-Dihydroxy-5beta-cholestan-26-al <=> 2 H+ + NADH + 3alpha,7alpha-Dihydroxy-5beta-cholestanate | cytosol | 1.2.1.3, 1.1.1.70 | KMAKEL_18435 or KMAKEL_18440 | -
3,4-Dihydroxyphenylethyleneglycol:NAD+ oxidoreductase | NAD + 3,4-Dihydroxyphenylethyleneglycol <=> H+ + NADH + 3,4-Dihydroxymandelaldehyde | cytosol | 1.1.1.1 | KMAKEL_11665 | -
3,4-Dihydroxymandelaldehyde:NAD+ oxidoreductase | H2O + NAD + 3,4-Dihydroxymandelaldehyde <=> 2 H+ + NADH + Dihydroxymandelic acid | cytosol | 1.2.1.3, 1.1.1.70 | KMAKEL_18435 or KMAKEL_18440 | -
3-Methoxy-4-hydroxyphenylglycolaldehyde:NAD+ oxidoreductase | H2O + NAD + 3-Methoxy-4-hydroxyphenylglycolaldehyde <=> 2 H+ + NADH + Vanillylmandelic acid | cytosol | 1.2.1.3, 1.1.1.70 | KMAKEL_18435 or KMAKEL_18440 | -
5-Hydroxyindoleacetaldehyde:NAD+ oxidoreductase | H2O + NAD + 5-Hydroxyindoleacetaldehyde <=> 2 H+ + NADH + 5-Hydroxyindoleacetate | cytosol | 1.2.1.3, 1.1.1.70 | KMAKEL_18435 or KMAKEL_18440 | -
N4-Acetylaminobutanal:NAD+ oxidoreductase | H2O + NAD + N4-Acetylaminobutanal <=> 2 H+ + NADH + 4-Acetamidobutanoate | cytosol | 1.2.1.3, 1.1.1.70 | KMAKEL_18435 or KMAKEL_18440 | -
Chloroacetaldehyde:NAD+ oxidoreductase | H2O + NAD + 2-Chloroethanal <=> 2 H+ + NADH + Chloroacetic acid | cytosol | 1.2.1.3, 1.1.1.70 | KMAKEL_18435 or KMAKEL_18440 | -
3-Methylbutanol:NAD(P) oxidoreductase | NAD + Isoamyl alcohol <=> H+ + NADH + 3-Methylbutanal | cytosol | 1.1.1.1 | KMAKEL_11665 | -
Aldehyde:NAD+ oxidoreductase | H2O + NAD + Perillaldehyde <=> 2 H+ + NADH + Perillic acid | cytosol | 1.2.1.3, 1.1.1.70 | KMAKEL_18435 or KMAKEL_18440 | -
1-hydroxymethylnaphthalene:NAD+ oxidoreductase | NAD + 1-Naphthalenemethanol <=> H+ + NADH + 1-Naphthaldehyde | cytosol | 1.1.1.1 | KMAKEL_11665 | -
(2-naphthyl)methanol:NAD+ oxidoreductase | NAD + (2-Naphthyl)methanol <=> H+ + NADH + 2-Naphthaldehyde | cytosol | 1.1.1.1 | KMAKEL_11665 | -
Trichloroethanol:NAD+ oxidoreductase | H+ + NADH + Chloral hydrate => H2O + NAD + Trichloroethanol | cytosol | 1.1.1.1 | KMAKEL_11665 | -
1-octanal dehydrogenase (NAD+) | H2O + NAD + octanal <=> 2 H+ + NADH + octanoate | cytosol | 1.2.1.3, 1.1.1.70 | KMAKEL_18435 or KMAKEL_18440 | -
fatty aldehyde dehydrogenase | H2O + NAD + 1-Octanal <=> 2 H+ + NADH + octanoate | cytosol | 1.2.1.3, 1.1.1.70 | KMAKEL_18435 or KMAKEL_18440 | -
alcophosphamide:NAD+ oxidoreductase | H+ + NADH + Aldophosphamide <=> NAD + Alcophosphamide | cytosol | 1.1.1.1 | KMAKEL_11665 | -
2-phenyl-1,3-propanediol monocarbamate:NAD+ oxidoreductase | NAD + 2-Phenyl-1,3-propanediol monocarbamate <=> H+ + NADH + 3-Carbamoyl-2-phenylpropionaldehyde | cytosol | 1.1.1.1 | KMAKEL_11665 | -
4-hydroxy-5-phenyltetrahydro-1,3-oxazin-2-one:NAD+ oxidoreductase | NAD + 4-Hydroxy-5-phenyltetrahydro-1,3-oxazin-2-one <=> H+ + NADH + 5-Phenyl-1,3-oxazinane-2,4-dione | cytosol | 1.1.1.1 | KMAKEL_11665 | -
trans-3-Chloro-2-propene-1-ol:NAD+ oxidoreductase | NAD + trans-3-Chloro-2-propene-1-ol <=> H+ + NADH + 3-Chloroallyl aldehyde | cytosol | 1.1.1.1 | KMAKEL_11665 | -
cis-3-Chloro-2-propene-1-ol:NAD+ oxidoreductase | NAD + cis-3-Chloro-2-propene-1-ol <=> H+ + NADH + cis-3-Chloroallyl aldehyde | cytosol | 1.1.1.1 | KMAKEL_11665 | -
3-Butyn-1-al:NAD+ oxidoreductase | H2O + NAD + 3-Butyn-1-al <=> 2 H+ + NADH + 3-Butynoate | cytosol | 1.2.1.3, 1.1.1.70 | KMAKEL_18435 or KMAKEL_18440 | -
ALDEHYDE DEHYDROGENASE | H2O + NAD + 2-Oxopropanal => Pyruvate + 2 H+ + NADH | cytosol | 1.2.1.3, 1.1.1.70 | KMAKEL_18435 or KMAKEL_18440 | -